Onion yellows phytoplasma OY-M SEED model (ModelSEED/ProjectNotebooks): Purine conversions
Organism: Onion yellows phytoplasma
3 reactions and 2 genes.

1. ATP:AMP phosphotransferase (rxn00097), EC 2.7.4.3
   ATP + AMP <-> 2 ADP  (cytosol)
   Genes: peg.221

2. dGTP triphosphohydrolase (rxn01352), EC 3.1.5.1
   H2O + dGTP <-> H+ + Deoxyguanosine + Triphosphate  (cytosol)
   Genes: peg.730

3. ATP:AMP phosphotransferase (rxn01127), EC 2.7.4.3
   ATP + dAMP <-> ADP + dADP  (cytosol)
   Genes: peg.221

Genes: peg.221, peg.730